modelSCE_hLF (edkerk/pcSecYeastSpecies): Reactions with no subsystem (part 2 of 120)
Organism: Saccharomyces cerevisiae S288C
21266 reactions and 874 genes.

267. glyceraldehyde-3-phosphate dehydrogenase
   H+ + NADH + 1,3-bisphospho-D-glycerate => NAD + phosphate + glyceraldehyde 3-phosphate  (cytoplasm)
   Genes: TDH3

268. glyceraldehyde-3-phosphate dehydrogenase
   NAD + phosphate + glyceraldehyde 3-phosphate => H+ + NADH + 1,3-bisphospho-D-glycerate  (cytoplasm)
   Genes: TDH1

269. glyceraldehyde-3-phosphate dehydrogenase
   H+ + NADH + 1,3-bisphospho-D-glycerate => NAD + phosphate + glyceraldehyde 3-phosphate  (cytoplasm)
   Genes: TDH1

270. glyceraldehyde-3-phosphate dehydrogenase
   NAD + phosphate + glyceraldehyde 3-phosphate => H+ + NADH + 1,3-bisphospho-D-glycerate  (cytoplasm)
   Genes: TDH2

271. glyceraldehyde-3-phosphate dehydrogenase
   H+ + NADH + 1,3-bisphospho-D-glycerate => NAD + phosphate + glyceraldehyde 3-phosphate  (cytoplasm)
   Genes: TDH2

272. transaldolase
   glyceraldehyde 3-phosphate + sedoheptulose 7-phosphate => D-erythrose 4-phosphate + D-fructose 6-phosphate  (cytoplasm)
   Genes: NQM1

273. 3-deoxy-D-arabino-heptulosonate 7-phosphate synthetase
   H2O + D-erythrose 4-phosphate + phosphoenolpyruvate => phosphate + 7-phospho-2-dehydro-3-deoxy-D-arabino-heptonic acid  (cytoplasm)
   Genes: ARO4

274. 3-dehydroquinate synthase
   7-phospho-2-dehydro-3-deoxy-D-arabino-heptonic acid => phosphate + 3-dehydroquinate  (cytoplasm)
   Genes: ARO1

275. 3-dehydroquinate dehydratase
   3-dehydroquinate => H2O + 3-dehydroshikimate  (cytoplasm)
   Genes: ARO1

276. shikimate dehydrogenase
   H+ + NADPH + 3-dehydroshikimate => NADP(+) + shikimate  (cytoplasm)
   Genes: ARO1

277. Xylitol:NADP+ 4-oxidoreductase (L-xylulose-forming)
   H+ + NADPH + L-xylulose <=> NADP(+) + xylitol  (cytoplasm)

278. 3-Oxopropanoate:NADP+ oxidoreductase (decarboxylating, CoA-acetylating)
   NADP(+) + CoA + 3-oxopropanoate => NADPH + acetyl-CoA + CO2  (cytoplasm)

279. alcohol acetyltransferase (isoamyl alcohol)
   acetyl-CoA + isoamylol => CoA + isoamyl acetate  (cytoplasm)
   Genes: ATF1

280. alcohol acetyltransferase (isobutyl alcohol)
   acetyl-CoA + isobutanol => CoA + isobutyl acetate  (cytoplasm)
   Genes: ATF2

281. isobutyl acetate-hydrolyzing esterase
   H2O + isobutyl acetate => H+ + acetate + isobutanol  (cytoplasm)
   Genes: IAH1

282. alcohol acetyltransferase (isobutyl alcohol)
   acetyl-CoA + isobutanol => CoA + isobutyl acetate  (cytoplasm)
   Genes: ATF1

283. alcohol acetyltransferase (phenylethanol alcohol)
   acetyl-CoA + 2-phenylethanol => CoA + phenethyl acetate  (cytoplasm)
   Genes: ATF2

284. alcohol acetyltransferase (phenylethanol alcohol)
   acetyl-CoA + 2-phenylethanol => CoA + phenethyl acetate  (cytoplasm)
   Genes: ATF1

285. carnitine O-acetyltransferase
   acetyl-CoA + (R)-carnitine => CoA + O-acetylcarnitine  (cytoplasm)
   Genes: YAT1

286. carnitine O-acetyltransferase
   acetyl-CoA + (R)-carnitine => CoA + O-acetylcarnitine  (cytoplasm)
   Genes: YAT2

287. homoserine O-trans-acetylase
   acetyl-CoA + L-homoserine => CoA + O-acetyl-L-homoserine  (cytoplasm)
   Genes: MET2

288. O-acetylhomoserine (thiol)-lyase
   O-acetyl-L-homoserine + methanethiol => H+ + L-methionine + acetate  (cytoplasm)
   Genes: MET17

289. O-acetylhomoserine (thiol)-lyase
   O-acetyl-L-homoserine + hydrogen sulfide => H+ + L-homocysteine + acetate  (cytoplasm)
   Genes: MET17

290. O4-succinyl-L-homoserine:hydrogen sulfide S-(3-amino-3-carboxypropyl)transferase; O-succinyl-L-homoserine succinate-lyase (adding hydrogen sulfide)
   L-homocysteine + succinate => hydrogen sulfide + O-succinyl-L-homoserine  (cytoplasm)
   Genes: STR2

291. cysteine synthase
   hydrogen sulfide + O-acetyl-L-serine => H+ + acetate + L-cysteine  (cytoplasm)
   Genes: MET17

292. cysteinyl-tRNA synthetase
   ATP + L-cysteine + tRNA(Cys) => AMP + diphosphate + Cys-tRNA(Cys)  (cytoplasm)
   Genes: CRS1

293. r_Q0085_peptide_translation
   1042 H2O + 521 ATP + 521 GTP + 15 Ala-tRNA(Ala) + 4 Arg-tRNA(Arg) + 14 Asn-tRNA(Asn) + 4 Asp-tRNA(Asp) + Cys-tRNA(Cys) + 5 Gln-tRNA(Gln) + 4 Glu-tRNA(Glu) + 17 Gly-tRNA(Gly) + 4 His-tRNA(His) + 34 Ile-tRNA(Ile) + 46 Leu-tRNA(Leu) + 5 Lys-tRNA(Lys) + 12 Met-tRNA(Met) + 22 Phe-tRNA(Phe) + 8 Pro-tRNA(Pro) + 18 Ser-tRNA(Ser) + 18 Thr-tRNA(Thr) + 5 Trp-tRNA(Trp) + 11 Tyr-tRNA(Tyr) + 13 Val-tRNA(Val) => 1042 H+ + 1042 phosphate + 521 ADP + 521 GDP + 15 tRNA(Ala) + 4 tRNA(Arg) + 14 tRNA(Asn) + 4 tRNA(Asp) + tRNA(Cys) + 5 tRNA(Gln) + 4 tRNA(Glu) + 17 tRNA(Gly) + 4 tRNA(His) + 34 tRNA(Ile) + 46 tRNA(Leu) + 5 tRNA(Lys) + 12 tRNA(Met) + 22 tRNA(Phe) + 8 tRNA(Pro) + 18 tRNA(Ser) + 18 tRNA(Thr) + 5 tRNA(Trp) + 11 tRNA(Tyr) + 13 tRNA(Val) + Q0085_peptide  (cytoplasm)

294. arginyl-tRNA synthetase
   ATP + L-arginine + tRNA(Arg) => AMP + diphosphate + Arg-tRNA(Arg)  (cytoplasm)
   Genes: YDR341C

295. L-arginyl-tRNA(Arg):protein arginyltransferase
   Arg-tRNA(Arg) + Protein => H+ + tRNA(Arg) + L-Arginyl-protein  (cytoplasm)
   Genes: ATE1

296. L-arginyl-tRNA(Arg):protein arginyltransferase
   H+ + tRNA(Arg) + L-Arginyl-protein => Arg-tRNA(Arg) + Protein  (cytoplasm)
   Genes: ATE1

297. r_Q0080_peptide_translation
   198 H2O + 99 ATP + 99 GTP + 2 Arg-tRNA(Arg) + Asn-tRNA(Asn) + 3 Gln-tRNA(Gln) + Gly-tRNA(Gly) + 4 Ile-tRNA(Ile) + 12 Leu-tRNA(Leu) + Lys-tRNA(Lys) + 5 Met-tRNA(Met) + 7 Phe-tRNA(Phe) + 3 Pro-tRNA(Pro) + 3 Ser-tRNA(Ser) + 2 Thr-tRNA(Thr) + 3 Tyr-tRNA(Tyr) + 2 Val-tRNA(Val) => 198 H+ + 198 phosphate + 99 ADP + 99 GDP + 2 tRNA(Arg) + tRNA(Asn) + 3 tRNA(Gln) + tRNA(Gly) + 4 tRNA(Ile) + 12 tRNA(Leu) + tRNA(Lys) + 5 tRNA(Met) + 7 tRNA(Phe) + 3 tRNA(Pro) + 3 tRNA(Ser) + 2 tRNA(Thr) + 3 tRNA(Tyr) + 2 tRNA(Val) + Q0080_peptide  (cytoplasm)

298. Asparaginyl-tRNA synthetase
   ATP + L-asparagine + tRNA(Asn) => AMP + diphosphate + Asn-tRNA(Asn)  (cytoplasm)
   Genes: DED81

299. r_Q0105_peptide_translation
   1546 H2O + 773 ATP + 773 GTP + 22 Ala-tRNA(Ala) + 11 Arg-tRNA(Arg) + 20 Asn-tRNA(Asn) + 8 Asp-tRNA(Asp) + 4 Cys-tRNA(Cys) + 6 Gln-tRNA(Gln) + 5 Glu-tRNA(Glu) + 25 Gly-tRNA(Gly) + 13 His-tRNA(His) + 40 Ile-tRNA(Ile) + 43 Leu-tRNA(Leu) + 7 Lys-tRNA(Lys) + 18 Met-tRNA(Met) + 36 Phe-tRNA(Phe) + 19 Pro-tRNA(Pro) + 28 Ser-tRNA(Ser) + 16 Thr-tRNA(Thr) + 7 Trp-tRNA(Trp) + 21 Tyr-tRNA(Tyr) + 37 Val-tRNA(Val) => 1546 H+ + 1546 phosphate + 773 ADP + 773 GDP + 22 tRNA(Ala) + 11 tRNA(Arg) + 20 tRNA(Asn) + 8 tRNA(Asp) + 4 tRNA(Cys) + 6 tRNA(Gln) + 5 tRNA(Glu) + 25 tRNA(Gly) + 13 tRNA(His) + 40 tRNA(Ile) + 43 tRNA(Leu) + 7 tRNA(Lys) + 18 tRNA(Met) + 36 tRNA(Phe) + 19 tRNA(Pro) + 28 tRNA(Ser) + 16 tRNA(Thr) + 7 tRNA(Trp) + 21 tRNA(Tyr) + 37 tRNA(Val) + Q0105_peptide  (cytoplasm)

300. Aspartyl-tRNA synthetase
   ATP + L-aspartate + tRNA(Asp) => AMP + diphosphate + Asp-tRNA(Asp)  (cytoplasm)
   Genes: DPS1

301. r_Q0130_peptide_translation
   310 H2O + 155 ATP + 155 GTP + 10 Ala-tRNA(Ala) + Arg-tRNA(Arg) + 2 Asn-tRNA(Asn) + Asp-tRNA(Asp) + Cys-tRNA(Cys) + Gln-tRNA(Gln) + Glu-tRNA(Glu) + 10 Gly-tRNA(Gly) + 9 Ile-tRNA(Ile) + 12 Leu-tRNA(Leu) + 2 Lys-tRNA(Lys) + 4 Met-tRNA(Met) + 6 Phe-tRNA(Phe) + 2 Pro-tRNA(Pro) + 5 Ser-tRNA(Ser) + 3 Thr-tRNA(Thr) + Tyr-tRNA(Tyr) + 6 Val-tRNA(Val) => 310 H+ + 310 phosphate + 155 ADP + 155 GDP + 10 tRNA(Ala) + tRNA(Arg) + 2 tRNA(Asn) + tRNA(Asp) + tRNA(Cys) + tRNA(Gln) + tRNA(Glu) + 10 tRNA(Gly) + 9 tRNA(Ile) + 12 tRNA(Leu) + 2 tRNA(Lys) + 4 tRNA(Met) + 6 tRNA(Phe) + 2 tRNA(Pro) + 5 tRNA(Ser) + 3 tRNA(Thr) + tRNA(Tyr) + 6 tRNA(Val) + Q0130_peptide  (cytoplasm)

302. glutaminyl-tRNA synthetase
   L-glutamine + ATP + tRNA(Gln) => AMP + diphosphate + Gln-tRNA(Gln)  (cytoplasm)
   Genes: GLN4

303. r_Q0250_peptide_translation
   1010 H2O + 505 ATP + 505 GTP + 15 Ala-tRNA(Ala) + 5 Arg-tRNA(Arg) + 8 Asn-tRNA(Asn) + 14 Asp-tRNA(Asp) + 4 Cys-tRNA(Cys) + 9 Gln-tRNA(Gln) + 16 Glu-tRNA(Glu) + 12 Gly-tRNA(Gly) + 5 His-tRNA(His) + 26 Ile-tRNA(Ile) + 29 Leu-tRNA(Leu) + 8 Lys-tRNA(Lys) + 9 Met-tRNA(Met) + 12 Phe-tRNA(Phe) + 13 Pro-tRNA(Pro) + 13 Ser-tRNA(Ser) + 16 Thr-tRNA(Thr) + 5 Trp-tRNA(Trp) + 14 Tyr-tRNA(Tyr) + 19 Val-tRNA(Val) => 1010 H+ + 1010 phosphate + 505 ADP + 505 GDP + 15 tRNA(Ala) + 5 tRNA(Arg) + 8 tRNA(Asn) + 14 tRNA(Asp) + 4 tRNA(Cys) + 9 tRNA(Gln) + 16 tRNA(Glu) + 12 tRNA(Gly) + 5 tRNA(His) + 26 tRNA(Ile) + 29 tRNA(Leu) + 8 tRNA(Lys) + 9 tRNA(Met) + 12 tRNA(Phe) + 13 tRNA(Pro) + 13 tRNA(Ser) + 16 tRNA(Thr) + 5 tRNA(Trp) + 14 tRNA(Tyr) + 19 tRNA(Val) + Q0250_peptide  (cytoplasm)

304. glutamyl-tRNA synthetase
   L-glutamate + ATP + tRNA(Glu) => AMP + diphosphate + Glu-tRNA(Glu)  (cytoplasm)
   Genes: GUS1

305. r_Q0275_peptide_translation
   1082 H2O + 541 ATP + 541 GTP + 22 Ala-tRNA(Ala) + 7 Arg-tRNA(Arg) + 9 Asn-tRNA(Asn) + 5 Asp-tRNA(Asp) + 2 Cys-tRNA(Cys) + 4 Gln-tRNA(Gln) + 7 Glu-tRNA(Glu) + 19 Gly-tRNA(Gly) + 15 His-tRNA(His) + 18 Ile-tRNA(Ile) + 36 Leu-tRNA(Leu) + 2 Lys-tRNA(Lys) + 14 Met-tRNA(Met) + 16 Phe-tRNA(Phe) + 9 Pro-tRNA(Pro) + 16 Ser-tRNA(Ser) + 20 Thr-tRNA(Thr) + 9 Trp-tRNA(Trp) + 15 Tyr-tRNA(Tyr) + 25 Val-tRNA(Val) => 1082 H+ + 1082 phosphate + 541 ADP + 541 GDP + 22 tRNA(Ala) + 7 tRNA(Arg) + 9 tRNA(Asn) + 5 tRNA(Asp) + 2 tRNA(Cys) + 4 tRNA(Gln) + 7 tRNA(Glu) + 19 tRNA(Gly) + 15 tRNA(His) + 18 tRNA(Ile) + 36 tRNA(Leu) + 2 tRNA(Lys) + 14 tRNA(Met) + 16 tRNA(Phe) + 9 tRNA(Pro) + 16 tRNA(Ser) + 20 tRNA(Thr) + 9 tRNA(Trp) + 15 tRNA(Tyr) + 25 tRNA(Val) + Q0275_peptide  (cytoplasm)

306. glycyl-tRNA synthetase
   ATP + L-glycine + tRNA(Gly) => AMP + diphosphate + Gly-tRNA(Gly)  (cytoplasm)
   Genes: GRS1

307. r_YAL012W_peptide_translation
   1582 H2O + 791 ATP + 791 GTP + 41 Ala-tRNA(Ala) + 13 Arg-tRNA(Arg) + 22 Asn-tRNA(Asn) + 21 Asp-tRNA(Asp) + 15 Gln-tRNA(Gln) + 21 Glu-tRNA(Glu) + 28 Gly-tRNA(Gly) + 14 His-tRNA(His) + 24 Ile-tRNA(Ile) + 40 Leu-tRNA(Leu) + 22 Lys-tRNA(Lys) + 4 Met-tRNA(Met) + 14 Phe-tRNA(Phe) + 17 Pro-tRNA(Pro) + 29 Ser-tRNA(Ser) + 28 Thr-tRNA(Thr) + 2 Trp-tRNA(Trp) + 10 Tyr-tRNA(Tyr) + 30 Val-tRNA(Val) => 1582 H+ + 1582 phosphate + 791 ADP + 791 GDP + 41 tRNA(Ala) + 13 tRNA(Arg) + 22 tRNA(Asn) + 21 tRNA(Asp) + 15 tRNA(Gln) + 21 tRNA(Glu) + 28 tRNA(Gly) + 14 tRNA(His) + 24 tRNA(Ile) + 40 tRNA(Leu) + 22 tRNA(Lys) + 4 tRNA(Met) + 14 tRNA(Phe) + 17 tRNA(Pro) + 29 tRNA(Ser) + 28 tRNA(Thr) + 2 tRNA(Trp) + 10 tRNA(Tyr) + 30 tRNA(Val) + YAL012W_peptide  (cytoplasm)

308. YAL012W folding into c
   YAL012W_peptide => YAL012W_folding  (cytoplasm)

309. r_0310_complex_formation
   4 YAL012W_folding => r_0310_complex  (cytoplasm)

310. r_0815_3_fwd_complex_formation
   4 YAL012W_folding => r_0815_3_fwd_complex  (cytoplasm)

311. r_0815_3_rvs_complex_formation
   4 YAL012W_folding => r_0815_3_rvs_complex  (cytoplasm)

312. YAL012W Misfolding
   YAL012W_folding => YAL012W_misfolding  (cytoplasm)

313. YAL012W Misfolding
   YAL012W_misfolding => YAL012W_subunit  (cytoplasm)

314. r_YAL012W_subunit_degradation
   512 H2O + 512 ATP + YAL012W_subunit => 512 H+ + 512 phosphate + 21 L-glutamate + 4 L-methionine + 41 L-alanine + 15 L-glutamine + 512 ADP + 21 L-aspartate + 28 L-glycine + 13 L-arginine + 22 L-asparagine + 29 L-serine + 14 L-histidine + 24 L-isoleucine + 17 L-proline + 28 L-threonine + 2 L-tryptophan + 10 L-tyrosine + 40 L-leucine + 22 L-lysine + 14 L-phenylalanine + 30 L-valine  (cytoplasm)

315. 8-amino-7-oxononanoate synthase
   L-alanine + pimeloyl-CoA => 4 H+ + CoA + CO2 + 8-amino-7-oxononanoate  (cytoplasm)

316. g-glutamyltransferase
   L-alanine + glutathione => L-cysteinylglycine + L-gamma-glutamyl-L-alanine  (cytoplasm)
   Genes: ECM38

317. L-cysteinylglycine dipeptidase
   H2O + L-cysteinylglycine => L-glycine + L-cysteine  (cytoplasm)
   Genes: DUG1

318. gamma-glutamylcysteine synthetase
   L-glutamate + ATP + L-cysteine => H+ + phosphate + ADP + L-gamma-glutamyl-L-cysteine  (cytoplasm)
   Genes: GSH1

319. O-succinylhomoserine lyase (L-cysteine)
   L-cysteine + O-succinyl-L-homoserine => H+ + L-cystathionine + succinate  (cytoplasm)
   Genes: HSU1

320. cystathionine g-lyase
   H2O + L-cystathionine => ammonium + 2-oxobutanoate + L-cysteine  (cytoplasm)
   Genes: CYS3

321. O-Succinyl-L-homoserine succinate-lyase (deaminating; 2-oxobutanoate-forming)
   H+ + ammonium + 2-oxobutanoate + succinate => H2O + O-succinyl-L-homoserine  (cytoplasm)
   Genes: HSU1

322. O-succinylhomoserine lyase (L-cysteine)
   L-cysteine + O-succinyl-L-homoserine => H+ + L-cystathionine + succinate  (cytoplasm)
   Genes: YML082W

323. O-succinylhomoserine lyase (L-cysteine)
   H+ + L-cystathionine + succinate => L-cysteine + O-succinyl-L-homoserine  (cytoplasm)
   Genes: YML082W

324. O-succinylhomoserine lyase (L-cysteine)
   L-cysteine + O-succinyl-L-homoserine => H+ + L-cystathionine + succinate  (cytoplasm)
   Genes: CYS3

325. O-succinylhomoserine lyase (L-cysteine)
   H+ + L-cystathionine + succinate => L-cysteine + O-succinyl-L-homoserine  (cytoplasm)
   Genes: CYS3

326. thiazole phosphate synthesis (ribose 5-phosphate)
   H+ + L-glycine + L-cysteine + O-acetyl-L-homoserine + ribose-5-phosphate => pyruvate + 3 H2O + ammonium + CO2 + gamma-aminobutyrate + acetate + 4-methyl-5-(2-phosphonooxyethyl)thiazole  (cytoplasm)

327. thiamine-phosphate diphosphorylase
   H+ + 4-methyl-5-(2-phosphonooxyethyl)thiazole + 4-amino-2-methyl-5-diphosphomethylpyrimidine => diphosphate + TMP  (cytoplasm)
   Genes: THI6

328. thiamin phosphatase
   H2O + TMP => phosphate + thiamine  (cytoplasm)
   Genes: DIA3

329. thiamine diphosphokinase
   ATP + thiamine => H+ + AMP + TDP  (cytoplasm)
   Genes: THI80

330. thiamine-diphosphate kinase
   ATP + TDP => ADP + thiamine(1+) triphosphate(4-)  (cytoplasm)
   Genes: THI80

331. cofactor pseudoreaction
   0.00265 NAD + 0.00015 NADH + 0.00057 NADP(+) + 0.0027 NADPH + 0.00019 CoA + 6.34e-05 THF + 1e-05 FAD + 0.00099 riboflavin + 1.2e-06 TDP + 1e-06 heme a => cofactor  (cytoplasm)

332. thiaminase
   H2O + thiamine => H+ + 5-(2-hydroxyethyl)-4-methylthiazole + 4-amino-5-hydroxymethyl-2-methylpyrimidine  (cytoplasm)

333. hydroxymethylpyrimidine kinase (ATP)
   ATP + 4-amino-5-hydroxymethyl-2-methylpyrimidine => H+ + ADP + 4-amino-2-methyl-5-phosphomethylpyrimidine  (cytoplasm)
   Genes: THI20

334. phosphomethylpyrimidine kinase
   ATP + 4-amino-2-methyl-5-phosphomethylpyrimidine => ADP + 4-amino-2-methyl-5-diphosphomethylpyrimidine  (cytoplasm)
   Genes: THI20

335. phosphomethylpyrimidine kinase
   ATP + 4-amino-2-methyl-5-phosphomethylpyrimidine => ADP + 4-amino-2-methyl-5-diphosphomethylpyrimidine  (cytoplasm)
   Genes: THI21

336. phosphomethylpyrimidine kinase
   ATP + 4-amino-2-methyl-5-phosphomethylpyrimidine => ADP + 4-amino-2-methyl-5-diphosphomethylpyrimidine  (cytoplasm)
   Genes: THI22

337. hydroxymethylpyrimidine kinase (ATP)
   ATP + 4-amino-5-hydroxymethyl-2-methylpyrimidine => H+ + ADP + 4-amino-2-methyl-5-phosphomethylpyrimidine  (cytoplasm)
   Genes: THI21

338. hydroxymethylpyrimidine kinase (ATP)
   ATP + 4-amino-5-hydroxymethyl-2-methylpyrimidine => H+ + ADP + 4-amino-2-methyl-5-phosphomethylpyrimidine  (cytoplasm)
   Genes: THI22

339. hydroxyethylthiazole kinase
   ATP + 5-(2-hydroxyethyl)-4-methylthiazole => H+ + ADP + 4-methyl-5-(2-phosphonooxyethyl)thiazole  (cytoplasm)
   Genes: THI6

340. thiamine-phosphate kinase
   ATP + TMP => ADP + TDP  (cytoplasm)

341. pyruvate carboxylase
   pyruvate + ATP + bicarbonate => H+ + phosphate + ADP + oxaloacetate  (cytoplasm)
   Genes: PYC2

342. malate dehydrogenase, cytoplasmic
   H+ + NADH + oxaloacetate => NAD + (S)-malate  (cytoplasm)
   Genes: MDH2

343. malate dehydrogenase, cytoplasmic
   NAD + (S)-malate => H+ + NADH + oxaloacetate  (cytoplasm)
   Genes: MDH2

344. phosphoenolpyruvate carboxykinase
   ATP + oxaloacetate => CO2 + phosphoenolpyruvate + ADP  (cytoplasm)
   Genes: PCK1

345. 3-deoxy-D-arabino-heptulosonate 7-phosphate synthetase
   H2O + D-erythrose 4-phosphate + phosphoenolpyruvate => phosphate + 7-phospho-2-dehydro-3-deoxy-D-arabino-heptonic acid  (cytoplasm)
   Genes: ARO3

346. 3-phosphoshikimate 1-carboxyvinyltransferase
   phosphoenolpyruvate + 3-phosphoshikimic acid => phosphate + 5-O-(1-carboxyvinyl)-3-phosphoshikimic acid  (cytoplasm)
   Genes: ARO1

347. chorismate synthase
   5-O-(1-carboxyvinyl)-3-phosphoshikimic acid => phosphate + chorismate  (cytoplasm)
   Genes: ARO2

348. 4-amino-4-deoxychorismate synthase
   chorismate + L-glutamine => L-glutamate + 4-amino-4-deoxychorismate  (cytoplasm)
   Genes: ABZ1

349. 4-aminobenzoate synthase
   4-amino-4-deoxychorismate => pyruvate + H+ + 4-aminobenzoate  (cytoplasm)
   Genes: ABZ2

350. pyruvate carboxylase
   pyruvate + ATP + bicarbonate => H+ + phosphate + ADP + oxaloacetate  (cytoplasm)
   Genes: PYC1

351. oxaloacetate carboxy-lyase (pyruvate-forming)
   H+ + oxaloacetate => pyruvate + CO2  (cytoplasm)
   Genes: YER010C

352. pyruvate decarboxylase
   pyruvate + H+ => CO2 + acetaldehyde  (cytoplasm)
   Genes: PDC6

353. alcohol dehydrogenase, (acetaldehyde to ethanol)
   H+ + NADH + acetaldehyde => NAD + ethanol  (cytoplasm)
   Genes: ADH1

354. alcohol dehydrogenase (ethanol to acetaldehyde)
   NAD + ethanol => H+ + NADH + acetaldehyde  (cytoplasm)
   Genes: ADH2

355. acetaldehyde dehydrogenase
   NAD + H2O + acetaldehyde => H+ + NADH + acetate  (cytoplasm)
   Genes: HFD1

356. acetaldehyde dehydrogenase
   NAD + H2O + acetaldehyde => H+ + NADH + acetate  (cytoplasm)
   Genes: ALD2

357. acetaldehyde dehydrogenase
   NAD + H2O + acetaldehyde => H+ + NADH + acetate  (cytoplasm)
   Genes: ALD5

358. acetaldehyde dehydrogenase
   NAD + H2O + acetaldehyde => H+ + NADH + acetate  (cytoplasm)
   Genes: ALD4

359. ethylnitronate:oxygen 2-oxidoreductase (nitrite-forming)
   2 H+ + H2O + acetaldehyde + FMN + Nitrite => oxygen + FMNH2 + Ethylnitronate  (cytoplasm)
   Genes: YJR149W

360. FMNH2-dependent alkanesulfonate monooxygenase
   oxygen + FMNH2 + 2-hydroxyethane-1-sulfonate => H+ + H2O + FMN + sulphite + glycolaldehyde  (cytoplasm)

361. fumarate reductase (FMN)
   FMN + succinate => fumarate + FMNH2  (cytoplasm)
   Genes: FRD1

362. riboflavin-5-phosphate phosphohydrolase
   H2O + FMN => phosphate + riboflavin  (cytoplasm)
   Genes: DIA3

363. riboflavin-5-phosphate phosphohydrolase
   phosphate + riboflavin => H2O + FMN  (cytoplasm)
   Genes: DIA3 Closed in the default model.

364. sulfite reductase (NADPH2)
   5 H+ + 3 NADPH + sulphite => 3 H2O + 3 NADP(+) + hydrogen sulfide  (cytoplasm)
   Genes: MET10 and MET5

365. Hydrogen sulfide oxidation
   2 oxygen + hydrogen sulfide => H+ + sulphate  (cytoplasm)

366. sulfate adenylyltransferase
   H+ + ATP + sulphate => diphosphate + 5'-adenylyl sulfate  (cytoplasm)
   Genes: MET3

367. adenylyl-sulfate kinase
   ATP + 5'-adenylyl sulfate => H+ + ADP + 3'-phospho-5'-adenylyl sulfate  (cytoplasm)
   Genes: MET14

368. phosphoadenylyl-sulfate reductase (thioredoxin)
   3'-phospho-5'-adenylyl sulfate + TRX1 => 2 H+ + adenosine 3',5'-bismonophosphate + TRX1 disulphide + sulphite  (cytoplasm)
   Genes: TRX2 and MET16

369. 3',5'-bisphosphate nucleotidase
   H2O + adenosine 3',5'-bismonophosphate => phosphate + AMP  (cytoplasm)
   Genes: MET22

370. thioredoxin reductase (NADPH)
   H+ + NADPH + TRX1 disulphide => NADP(+) + TRX1  (cytoplasm)
   Genes: TRR1

371. (R)-2,3-Dihydroxy-3-methylbutanoate:NADP+ oxidoreductase (isomerizing)
   NADP(+) + (R)-2,3-dihydroxy-3-methylbutanoate <=> H+ + NADPH + 3-hydroxy-3-methyl-2-oxobutanoate  (cytoplasm)

372. (R)-2,3-dihydroxy-3-methylbutanoate:NADP+ oxidoreductase (isomerizing)
   NADP(+) + (R)-2,3-dihydroxy-3-methylbutanoate <=> H+ + NADPH + (2S)-2-acetolactate  (cytoplasm)

373. phosphoadenylyl-sulfate reductase (thioredoxin)
   3'-phospho-5'-adenylyl sulfate + TRX1 => 2 H+ + adenosine 3',5'-bismonophosphate + TRX1 disulphide + sulphite  (cytoplasm)
   Genes: TRX1 and MET16

374. ribonucleoside-triphosphate reductase (ATP)
   ATP + TRX1 => H2O + dATP + TRX1 disulphide  (cytoplasm)
   Genes: TRX2

375. ribonucleoside-triphosphate reductase (CTP)
   CTP + TRX1 => H2O + dCTP + TRX1 disulphide  (cytoplasm)
   Genes: TRX2

376. dCTP deaminase
   H+ + H2O + dCTP => ammonium + dUTP  (cytoplasm)
   Genes: DCD1

377. dUTP diphosphatase
   H2O + dUTP => H+ + diphosphate + dUMP  (cytoplasm)
   Genes: HAM1

378. dCMP deaminase
   ammonium + dUMP => H+ + H2O + dCMP  (cytoplasm)
   Genes: DCD1

379. dCMP deaminase
   H+ + H2O + dCMP => ammonium + dUMP  (cytoplasm)
   Genes: DCD1

380. thymidylate synthase
   5,10-methylenetetrahydrofolate + dUMP => dihydrofolic acid + dTMP  (cytoplasm)
   Genes: CDC21

381. dTMP kinase
   ATP + dTMP => ADP + dTDP  (cytoplasm)
   Genes: CDC8

382. nucleoside diphosphate kinase
   ATP + dTDP => ADP + dTTP  (cytoplasm)
   Genes: YNK1

383. dTTP diphosphohydrolase
   H2O + dTTP => H+ + diphosphate + dTMP  (cytoplasm)
   Genes: HAM1

384. 5'-nucleotidase (dTMP)
   H2O + dTMP => phosphate + thymidine  (cytoplasm)

385. thymidine kinase (ATP:thymidine)
   ATP + thymidine => H+ + ADP + dTMP  (cytoplasm)

386. uridylate kinase (dUMP)
   ATP + dUMP => ADP + dUDP  (cytoplasm)
   Genes: URA6

387. nucleoside diphosphate kinase
   ATP + dUDP => ADP + dUTP  (cytoplasm)
   Genes: YNK1

388. dUTP diphosphatase
   H2O + dUTP => H+ + diphosphate + dUMP  (cytoplasm)
   Genes: DUT1

389. 5'-nucleotidase (dUMP)
   H2O + dUMP => phosphate + 2'-deoxyuridine  (cytoplasm)

390. deoxyuridine kinase (ATP:deoxyuridine)
   ATP + 2'-deoxyuridine => H+ + ADP + dUMP  (cytoplasm)

391. nucleoside diphosphate kinase
   ADP + dUTP => ATP + dUDP  (cytoplasm)
   Genes: YNK1

392. 5'-nucleotidase (dCMP)
   H2O + dCMP => phosphate + deoxycytidine  (cytoplasm)

393. deoxycytidine deaminase
   H+ + H2O + deoxycytidine => ammonium + 2'-deoxyuridine  (cytoplasm)
   Genes: CDD1

394. cytidylate kinase (dCMP)
   ATP + dCMP <=> ADP + dCDP  (cytoplasm)

395. nucleoside diphosphate kinase
   ATP + dCDP => ADP + dCTP  (cytoplasm)
   Genes: YNK1

396. ribonucleoside-triphosphate reductase (GTP)
   GTP + TRX1 => H2O + TRX1 disulphide + dGTP  (cytoplasm)
   Genes: TRX2

397. nucleoside-triphosphatase (dGTP)
   H2O + dGTP => H+ + phosphate + dGDP  (cytoplasm)

398. deoxyguanylate kinase (dGMP:ATP)
   ADP + dGDP => ATP + dGMP  (cytoplasm)
   Genes: GUK1

399. deoxyguanylate kinase (dGMP:ATP)
   ATP + dGMP => ADP + dGDP  (cytoplasm)
   Genes: GUK1

400. nucleoside diphosphate kinase
   ATP + dGDP => ADP + dGTP  (cytoplasm)
   Genes: YNK1

401. 2'-Deoxyguanosine 5'-triphosphate diphosphohydrolase
   H2O + dGTP => H+ + diphosphate + dGMP  (cytoplasm)
   Genes: HAM1

402. 5'-nucleotidase (dGMP)
   H2O + dGMP => phosphate + 2'-deoxyguanosine  (cytoplasm)

403. nucleoside-diphosphatase (dGDP)
   H2O + dGDP => H+ + phosphate + dGMP  (cytoplasm)

404. ribonucleoside-triphosphate reductase (UTP)
   UTP + TRX1 => H2O + dUTP + TRX1 disulphide  (cytoplasm)
   Genes: TRX2

405. ribonucleotide reductase
   ADP + TRX1 => H2O + dADP + TRX1 disulphide  (cytoplasm)
   Genes: RNR1

406. ribonucleotide reductase
   ADP + TRX1 => H2O + dADP + TRX1 disulphide  (cytoplasm)
   Genes: RNR4

407. ribonucleotide reductase
   ADP + TRX1 => H2O + dADP + TRX1 disulphide  (cytoplasm)
   Genes: RNR3

408. ribonucleotide reductase
   ADP + TRX1 => H2O + dADP + TRX1 disulphide  (cytoplasm)
   Genes: RNR2

409. ribonucleotide reductase
   CDP + TRX1 => H2O + TRX1 disulphide + dCDP  (cytoplasm)
   Genes: RNR1

410. ribonucleotide reductase
   CDP + TRX1 => H2O + TRX1 disulphide + dCDP  (cytoplasm)
   Genes: RNR4

411. ribonucleotide reductase
   CDP + TRX1 => H2O + TRX1 disulphide + dCDP  (cytoplasm)
   Genes: RNR3

412. ribonucleotide reductase
   CDP + TRX1 => H2O + TRX1 disulphide + dCDP  (cytoplasm)
   Genes: RNR2

413. ribonucleotide reductase
   GDP + TRX1 => H2O + dGDP + TRX1 disulphide  (cytoplasm)
   Genes: RNR1

414. ribonucleotide reductase
   GDP + TRX1 => H2O + dGDP + TRX1 disulphide  (cytoplasm)
   Genes: RNR4

415. ribonucleotide reductase
   GDP + TRX1 => H2O + dGDP + TRX1 disulphide  (cytoplasm)
   Genes: RNR3

416. ribonucleotide reductase
   GDP + TRX1 => H2O + dGDP + TRX1 disulphide  (cytoplasm)
   Genes: RNR2

417. L-methionine:thioredoxin-disulfide S-oxidoreductase
   TRX1 + L-methionine (S)-S-oxide => H2O + L-methionine + TRX1 disulphide  (cytoplasm)
   Genes: MXR1

418. L-methionine:oxidized-thioredoxin S-oxidoreductase
   TRX1 + L-Methionine S-oxide => H2O + L-methionine + TRX1 disulphide  (cytoplasm)
   Genes: YKL069W

419. sulfate adenylyltransferase (ADP)
   H+ + ADP + sulphate => phosphate + 5'-adenylyl sulfate  (cytoplasm)
   Genes: APA1

420. ion pseudoreaction
   3.04e-05 iron(2+) + 0.02 sulphate + 0.00363 potassium + 0.00397 sodium + 0.00129 chloride + 0.00273 Mn(2+) + 0.000748 Zn(2+) + 0.000217 Ca(2+) + 0.00124254 Mg(2+) + 0.000659 Cu2(+) => ion  (cytoplasm)

421. O4-succinyl-L-homoserine:hydrogen sulfide S-(3-amino-3-carboxypropyl)transferase; O-succinyl-L-homoserine succinate-lyase (adding hydrogen sulfide)
   hydrogen sulfide + O-succinyl-L-homoserine => L-homocysteine + succinate  (cytoplasm)
   Genes: STR2

422. O4-succinyl-L-homoserine:hydrogen sulfide S-(3-amino-3-carboxypropyl)transferase; O-succinyl-L-homoserine succinate-lyase (adding hydrogen sulfide)
   L-homocysteine + succinate => hydrogen sulfide + O-succinyl-L-homoserine  (cytoplasm)
   Genes: HSU1

423. O4-succinyl-L-homoserine:hydrogen sulfide S-(3-amino-3-carboxypropyl)transferase; O-succinyl-L-homoserine succinate-lyase (adding hydrogen sulfide)
   hydrogen sulfide + O-succinyl-L-homoserine => L-homocysteine + succinate  (cytoplasm)
   Genes: HSU1

424. O4-succinyl-L-homoserine:hydrogen sulfide S-(3-amino-3-carboxypropyl)transferase; O-succinyl-L-homoserine succinate-lyase (adding hydrogen sulfide)
   L-homocysteine + succinate => hydrogen sulfide + O-succinyl-L-homoserine  (cytoplasm)
   Genes: YML082W

425. O4-succinyl-L-homoserine:hydrogen sulfide S-(3-amino-3-carboxypropyl)transferase; O-succinyl-L-homoserine succinate-lyase (adding hydrogen sulfide)
   hydrogen sulfide + O-succinyl-L-homoserine => L-homocysteine + succinate  (cytoplasm)
   Genes: YML082W

426. O-Succinyl-L-homoserine succinate-lyase (deaminating; 2-oxobutanoate-forming)
   H+ + ammonium + 2-oxobutanoate + succinate => H2O + O-succinyl-L-homoserine  (cytoplasm)
   Genes: YML082W

427. O-Succinyl-L-homoserine succinate-lyase (deaminating; 2-oxobutanoate-forming)
   H2O + O-succinyl-L-homoserine => H+ + ammonium + 2-oxobutanoate + succinate  (cytoplasm)
   Genes: HSU1

428. 2-aminobutanoate:2-oxoglutarate aminotransferase
   L-glutamate + 2-oxobutanoate <=> 2-oxoglutarate + 2-aminobutanoate  (cytoplasm)

429. L-erythro-4-hydroxyglutamate:2-oxoglutarate aminotransferase
   2-oxoglutarate + erythro-4-hydroxy-L-glutamic acid => L-glutamate + 4-hydroxy-2-oxoglutarate  (cytoplasm)
   Genes: AAT2

430. glutamate 5-kinase
   L-glutamate + ATP => ADP + L-gamma-glutamyl phosphate  (cytoplasm)
   Genes: PRO1

431. glutamate-5-semialdehyde dehydrogenase
   H+ + NADPH + L-gamma-glutamyl phosphate => phosphate + NADP(+) + L-glutamic 5-semialdehyde  (cytoplasm)
   Genes: PRO2

432. L-glutamate 5-semialdehyde dehydratase
   L-glutamic 5-semialdehyde <=> H+ + H2O + 1-pyrroline-5-carboxylate  (cytoplasm)

433. pyrroline-5-carboxylate reductase
   2 H+ + NADPH + 1-pyrroline-5-carboxylate => NADP(+) + L-proline  (cytoplasm)
   Genes: PRO3

434. prolyl-tRNA synthetase
   ATP + L-proline + tRNA(Pro) => H+ + AMP + diphosphate + Pro-tRNA(Pro)  (cytoplasm)
   Genes: YHR020W

435. r_YAL022C_peptide_translation
   2074 H2O + 1037 ATP + 1037 GTP + 26 Ala-tRNA(Ala) + 18 Arg-tRNA(Arg) + 23 Asn-tRNA(Asn) + 25 Asp-tRNA(Asp) + 4 Cys-tRNA(Cys) + 12 Gln-tRNA(Gln) + 32 Glu-tRNA(Glu) + 29 Gly-tRNA(Gly) + 9 His-tRNA(His) + 44 Ile-tRNA(Ile) + 51 Leu-tRNA(Leu) + 20 Lys-tRNA(Lys) + 20 Met-tRNA(Met) + 40 Phe-tRNA(Phe) + 16 Pro-tRNA(Pro) + 48 Ser-tRNA(Ser) + 36 Thr-tRNA(Thr) + 8 Trp-tRNA(Trp) + 15 Tyr-tRNA(Tyr) + 42 Val-tRNA(Val) => 2074 H+ + 2074 phosphate + 1037 ADP + 1037 GDP + 26 tRNA(Ala) + 18 tRNA(Arg) + 23 tRNA(Asn) + 25 tRNA(Asp) + 4 tRNA(Cys) + 12 tRNA(Gln) + 32 tRNA(Glu) + 29 tRNA(Gly) + 9 tRNA(His) + 44 tRNA(Ile) + 51 tRNA(Leu) + 20 tRNA(Lys) + 20 tRNA(Met) + 40 tRNA(Phe) + 16 tRNA(Pro) + 48 tRNA(Ser) + 36 tRNA(Thr) + 8 tRNA(Trp) + 15 tRNA(Tyr) + 42 tRNA(Val) + YAL022C_peptide  (cytoplasm)

436. YAL022C_Post_translation_PSTA_sec_RAC_complex
   YAL022C_peptide => YAL022C_translocate_1  (cytoplasm)

437. YAL022C_Post_translation_PSTA_sec_Ssa1_Ydj1_Snl1_complex
   H2O + ATP + YAL022C_translocate_1 => H+ + phosphate + ADP + YAL022C_translocate_2  (cytoplasm)

438. YAL022C_Post_translation_PSTA_sec_SEC61SEC63C_complex
   YAL022C_translocate_2 => YAL022C_translocate_3  (cytoplasm)

439. glycyl-tRNA synthetase
   ATP + L-glycine + tRNA(Gly) => AMP + diphosphate + Gly-tRNA(Gly)  (cytoplasm)
   Genes: GRS2

440. r_YAL023C_peptide_translation
   3042 H2O + 1521 ATP + 1521 GTP + 45 Ala-tRNA(Ala) + 33 Arg-tRNA(Arg) + 37 Asn-tRNA(Asn) + 36 Asp-tRNA(Asp) + 11 Cys-tRNA(Cys) + 22 Gln-tRNA(Gln) + 30 Glu-tRNA(Glu) + 50 Gly-tRNA(Gly) + 21 His-tRNA(His) + 39 Ile-tRNA(Ile) + 79 Leu-tRNA(Leu) + 34 Lys-tRNA(Lys) + 25 Met-tRNA(Met) + 51 Phe-tRNA(Phe) + 35 Pro-tRNA(Pro) + 67 Ser-tRNA(Ser) + 37 Thr-tRNA(Thr) + 27 Trp-tRNA(Trp) + 34 Tyr-tRNA(Tyr) + 47 Val-tRNA(Val) => 3042 H+ + 3042 phosphate + 1521 ADP + 1521 GDP + 45 tRNA(Ala) + 33 tRNA(Arg) + 37 tRNA(Asn) + 36 tRNA(Asp) + 11 tRNA(Cys) + 22 tRNA(Gln) + 30 tRNA(Glu) + 50 tRNA(Gly) + 21 tRNA(His) + 39 tRNA(Ile) + 79 tRNA(Leu) + 34 tRNA(Lys) + 25 tRNA(Met) + 51 tRNA(Phe) + 35 tRNA(Pro) + 67 tRNA(Ser) + 37 tRNA(Thr) + 27 tRNA(Trp) + 34 tRNA(Tyr) + 47 tRNA(Val) + YAL023C_peptide  (cytoplasm)

441. YAL023C_Post_translation_PSTA_sec_RAC_complex
   YAL023C_peptide => YAL023C_translocate_1  (cytoplasm)

442. YAL023C_Post_translation_PSTA_sec_Ssa1_Ydj1_Snl1_complex
   H2O + ATP + YAL023C_translocate_1 => H+ + phosphate + ADP + YAL023C_translocate_2  (cytoplasm)

443. YAL023C_Post_translation_PSTA_sec_SEC61SEC63C_complex
   YAL023C_translocate_2 => YAL023C_translocate_3  (cytoplasm)

444. histidyl-tRNA synthetase
   ATP + L-histidine + tRNA(His) => AMP + diphosphate + His-tRNA(His)  (cytoplasm)
   Genes: HTS1

445. r_YAL026C_peptide_translation
   5426 H2O + 2713 ATP + 2713 GTP + 87 Ala-tRNA(Ala) + 58 Arg-tRNA(Arg) + 82 Asn-tRNA(Asn) + 85 Asp-tRNA(Asp) + 13 Cys-tRNA(Cys) + 47 Gln-tRNA(Gln) + 89 Glu-tRNA(Glu) + 76 Gly-tRNA(Gly) + 27 His-tRNA(His) + 109 Ile-tRNA(Ile) + 126 Leu-tRNA(Leu) + 78 Lys-tRNA(Lys) + 29 Met-tRNA(Met) + 79 Phe-tRNA(Phe) + 45 Pro-tRNA(Pro) + 97 Ser-tRNA(Ser) + 84 Thr-tRNA(Thr) + 18 Trp-tRNA(Trp) + 52 Tyr-tRNA(Tyr) + 75 Val-tRNA(Val) => 5426 H+ + 5426 phosphate + 2713 ADP + 2713 GDP + 87 tRNA(Ala) + 58 tRNA(Arg) + 82 tRNA(Asn) + 85 tRNA(Asp) + 13 tRNA(Cys) + 47 tRNA(Gln) + 89 tRNA(Glu) + 76 tRNA(Gly) + 27 tRNA(His) + 109 tRNA(Ile) + 126 tRNA(Leu) + 78 tRNA(Lys) + 29 tRNA(Met) + 79 tRNA(Phe) + 45 tRNA(Pro) + 97 tRNA(Ser) + 84 tRNA(Thr) + 18 tRNA(Trp) + 52 tRNA(Tyr) + 75 tRNA(Val) + YAL026C_peptide  (cytoplasm)

446. YAL026C_Post_translation_PSTA_sec_RAC_complex
   YAL026C_peptide => YAL026C_translocate_1  (cytoplasm)

447. YAL026C_Post_translation_PSTA_sec_Ssa1_Ydj1_Snl1_complex
   H2O + ATP + YAL026C_translocate_1 => H+ + phosphate + ADP + YAL026C_translocate_2  (cytoplasm)

448. YAL026C_Post_translation_PSTA_sec_SEC61SEC63C_complex
   YAL026C_translocate_2 => YAL026C_translocate_3  (cytoplasm)

449. isoleucyl-tRNA synthetase
   ATP + L-isoleucine + tRNA(Ile) => AMP + diphosphate + Ile-tRNA(Ile)  (cytoplasm)
   Genes: ILS1

450. r_YAL035W_peptide_translation
   4014 H2O + 2007 ATP + 2007 GTP + 84 Ala-tRNA(Ala) + 44 Arg-tRNA(Arg) + 33 Asn-tRNA(Asn) + 61 Asp-tRNA(Asp) + 7 Cys-tRNA(Cys) + 50 Gln-tRNA(Gln) + 123 Glu-tRNA(Glu) + 54 Gly-tRNA(Gly) + 12 His-tRNA(His) + 48 Ile-tRNA(Ile) + 92 Leu-tRNA(Leu) + 122 Lys-tRNA(Lys) + 18 Met-tRNA(Met) + 20 Phe-tRNA(Phe) + 36 Pro-tRNA(Pro) + 63 Ser-tRNA(Ser) + 47 Thr-tRNA(Thr) + 6 Trp-tRNA(Trp) + 18 Tyr-tRNA(Tyr) + 65 Val-tRNA(Val) => 4014 H+ + 4014 phosphate + 2007 ADP + 2007 GDP + 84 tRNA(Ala) + 44 tRNA(Arg) + 33 tRNA(Asn) + 61 tRNA(Asp) + 7 tRNA(Cys) + 50 tRNA(Gln) + 123 tRNA(Glu) + 54 tRNA(Gly) + 12 tRNA(His) + 48 tRNA(Ile) + 92 tRNA(Leu) + 122 tRNA(Lys) + 18 tRNA(Met) + 20 tRNA(Phe) + 36 tRNA(Pro) + 63 tRNA(Ser) + 47 tRNA(Thr) + 6 tRNA(Trp) + 18 tRNA(Tyr) + 65 tRNA(Val) + YAL035W_peptide  (cytoplasm)

451. YAL035W folding into c
   YAL035W_peptide => YAL035W_folding  (cytoplasm)

452. r_0804_1_complex_formation
   YAL035W_folding => r_0804_1_complex  (cytoplasm)

453. YAL035W Misfolding
   YAL035W_folding => YAL035W_misfolding  (cytoplasm)

454. YAL035W Misfolding
   YAL035W_misfolding => YAL035W_subunit  (cytoplasm)

455. r_YAL035W_subunit_degradation
   1302 H2O + 1302 ATP + YAL035W_subunit => 1302 H+ + 1302 phosphate + 123 L-glutamate + 18 L-methionine + 84 L-alanine + 50 L-glutamine + 1302 ADP + 61 L-aspartate + 54 L-glycine + 44 L-arginine + 33 L-asparagine + 63 L-serine + 7 L-cysteine + 12 L-histidine + 48 L-isoleucine + 36 L-proline + 47 L-threonine + 6 L-tryptophan + 18 L-tyrosine + 92 L-leucine + 122 L-lysine + 20 L-phenylalanine + 65 L-valine  (cytoplasm)

456. kynurenine aminotransferase
   L-alanine + kynurenic acid => pyruvate + L-kynurenine  (cytoplasm)
   Genes: BNA3

457. kynureninase
   H2O + L-kynurenine => H+ + L-alanine + anthranilate  (cytoplasm)
   Genes: BNA5

458. phenylalanine transaminase
   L-alanine + keto-phenylpyruvate => pyruvate + L-phenylalanine  (cytoplasm)
   Genes: ARO9

459. phenylalanine transaminase
   2-oxoglutarate + L-phenylalanine => L-glutamate + keto-phenylpyruvate  (cytoplasm)
   Genes: ARO8

460. phenylalanine transaminase
   L-glutamate + keto-phenylpyruvate => 2-oxoglutarate + L-phenylalanine  (cytoplasm)
   Genes: ARO8

461. leucine transaminase
   2-oxoglutarate + L-leucine => L-glutamate + 4-methyl-2-oxopentanoate  (cytoplasm)
   Genes: BAT2

462. 4-methyl-2-oxopentanoate decarboxylase
   H+ + 4-methyl-2-oxopentanoate => CO2 + 3-methylbutanal  (cytoplasm)
   Genes: THI3

463. aldehyde dehydrogenase (isoamyl alcohol, NAD)
   H+ + NADH + 3-methylbutanal => NAD + isoamylol  (cytoplasm)
   Genes: ADH5

464. aldehyde dehydrogenase (isoamyl alcohol, NAD)
   H+ + NADH + 3-methylbutanal => NAD + isoamylol  (cytoplasm)
   Genes: SFA1

465. aldehyde dehydrogenase (isoamyl alcohol, NAD)
   H+ + NADH + 3-methylbutanal => NAD + isoamylol  (cytoplasm)
   Genes: ADH1

466. aldehyde dehydrogenase (isoamyl alcohol, NADP)
   H+ + NADPH + 3-methylbutanal => NADP(+) + isoamylol  (cytoplasm)
   Genes: ADH7

467. aldehyde dehydrogenase (isoamyl alcohol, NADP)
   H+ + NADPH + 3-methylbutanal => NADP(+) + isoamylol  (cytoplasm)
   Genes: ADH6

468. leucine transaminase
   L-glutamate + 4-methyl-2-oxopentanoate => 2-oxoglutarate + L-leucine  (cytoplasm)
   Genes: BAT2

469. ornithine transaminase
   2-oxoglutarate + ornithine => L-glutamate + L-glutamic 5-semialdehyde  (cytoplasm)
   Genes: CAR2

470. glutamate decarboxylase
   H+ + L-glutamate => CO2 + gamma-aminobutyrate  (cytoplasm)
   Genes: GAD1

471. glutamate dehydrogenase (NAD)
   NAD + H2O + L-glutamate => H+ + NADH + ammonium + 2-oxoglutarate  (cytoplasm)
   Genes: GDH2

472. taurine dioxygenase
   2-oxoglutarate + oxygen + taurine => H+ + CO2 + succinate + sulphite + aminoacetaldehyde  (cytoplasm)
   Genes: JLP1

473. tryptophan transaminase
   2-oxoglutarate + L-tryptophan => L-glutamate + indole-3-pyruvate  (cytoplasm)
   Genes: ARO8

474. indole-3-pyruvate decarboxylase
   H+ + indole-3-pyruvate => CO2 + indol-3-ylacetaldehyde  (cytoplasm)
   Genes: PDC6

475. aldehyde dehydrogenase (tryptophol, NAD)
   H+ + NADH + indol-3-ylacetaldehyde => NAD + tryptophol  (cytoplasm)
   Genes: ADH5

476. aldehyde dehydrogenase (tryptophol, NAD)
   H+ + NADH + indol-3-ylacetaldehyde => NAD + tryptophol  (cytoplasm)
   Genes: SFA1

477. aldehyde dehydrogenase (tryptophol, NAD)
   H+ + NADH + indol-3-ylacetaldehyde => NAD + tryptophol  (cytoplasm)
   Genes: ADH1

478. Indole-3-acetaldehyde:NAD+ oxidoreductase
   NAD + H2O + indol-3-ylacetaldehyde => 2 H+ + NADH + indole-3-acetate  (cytoplasm)
   Genes: HFD1

479. indole-3-pyruvate decarboxylase
   H+ + indole-3-pyruvate => CO2 + indol-3-ylacetaldehyde  (cytoplasm)
   Genes: PDC1

480. indole-3-pyruvate decarboxylase
   H+ + indole-3-pyruvate => CO2 + indol-3-ylacetaldehyde  (cytoplasm)
   Genes: PDC5

481. glutamine synthetase
   ammonium + L-glutamate + ATP => H+ + phosphate + L-glutamine + ADP  (cytoplasm)
   Genes: GLN1

482. anthranilate synthase
   chorismate + L-glutamine => pyruvate + H+ + L-glutamate + anthranilate  (cytoplasm)
   Genes: TRP2 and TRP3

483. histidinol-phosphate transaminase
   L-glutamate + 3-(imidazol-4-yl)-2-oxopropyl dihydrogen phosphate => 2-oxoglutarate + L-histidinol phosphate  (cytoplasm)
   Genes: HIS5

484. tyrosine transaminase
   2-oxoglutarate + L-tyrosine => L-glutamate + 3-(4-hydroxyphenyl)pyruvate  (cytoplasm)
   Genes: ARO8

485. tyrosine transaminase
   L-alanine + 3-(4-hydroxyphenyl)pyruvate => pyruvate + L-tyrosine  (cytoplasm)
   Genes: ARO9

486. tyrosyl-tRNA synthetase
   ATP + L-tyrosine + tRNA(Tyr) => AMP + diphosphate + Tyr-tRNA(Tyr)  (cytoplasm)
   Genes: TYS1

487. r_YAL038W_peptide_translation
   2006 H2O + 1003 ATP + 1003 GTP + 43 Ala-tRNA(Ala) + 24 Arg-tRNA(Arg) + 26 Asn-tRNA(Asn) + 32 Asp-tRNA(Asp) + 7 Cys-tRNA(Cys) + 10 Gln-tRNA(Gln) + 28 Glu-tRNA(Glu) + 34 Gly-tRNA(Gly) + 7 His-tRNA(His) + 37 Ile-tRNA(Ile) + 35 Leu-tRNA(Leu) + 37 Lys-tRNA(Lys) + 12 Met-tRNA(Met) + 15 Phe-tRNA(Phe) + 25 Pro-tRNA(Pro) + 27 Ser-tRNA(Ser) + 38 Thr-tRNA(Thr) + Trp-tRNA(Trp) + 15 Tyr-tRNA(Tyr) + 48 Val-tRNA(Val) => 2006 H+ + 2006 phosphate + 1003 ADP + 1003 GDP + 43 tRNA(Ala) + 24 tRNA(Arg) + 26 tRNA(Asn) + 32 tRNA(Asp) + 7 tRNA(Cys) + 10 tRNA(Gln) + 28 tRNA(Glu) + 34 tRNA(Gly) + 7 tRNA(His) + 37 tRNA(Ile) + 35 tRNA(Leu) + 37 tRNA(Lys) + 12 tRNA(Met) + 15 tRNA(Phe) + 25 tRNA(Pro) + 27 tRNA(Ser) + 38 tRNA(Thr) + tRNA(Trp) + 15 tRNA(Tyr) + 48 tRNA(Val) + YAL038W_peptide  (cytoplasm)

488. YAL038W folding into c
   YAL038W_peptide => YAL038W_folding  (cytoplasm)

489. r_0962_1_complex_formation
   4 YAL038W_folding => r_0962_1_complex  (cytoplasm)

490. YAL038W Misfolding
   YAL038W_folding => YAL038W_misfolding  (cytoplasm)

491. YAL038W Misfolding
   YAL038W_misfolding => YAL038W_subunit  (cytoplasm)